Recon3D_Harvey_Used_in_Script_120502 (opencobra/COBRA.papers): Urea cycle
Organism: Homo sapiens
40 reactions and 24 genes.

1. Acetylornithine Deacetylase (ACODA), EC 3.5.1.14, 3.5.1.16
   H2O + N2-Acetyl-L-ornithine -> Acetate + Ornithine  (cytosol)
   Genes: ACY1

2. Aspartoacylase (RE2644C)
   H2O + N-acetyl-L-asparagine <-> Acetate + L-Asparagine  (cytosol)
   Genes: ACY3

3. Glycine Amidinotransferase, Cytosolic (GLYAMDTRc), EC 2.1.4.1
   Glycine + L-Arginine <-> Ornithine + Guanidinoacetate  (cytosol)
   Genes: GATM

4. Guanidinoacetate N-Methyltransferase, Cytosolic (GACMTRc), EC 2.1.1.2
   S-Adenosyl-L-methionine + Guanidinoacetate <-> H+ + S-Adenosyl-L-homocysteine + Creatine cytosol  (cytosol)
   Genes: GAMT or GAMT

5. ATP Creatine Kinase, Cytosolic (CKc), EC 2.7.3.2
   ATP C10H12N5O13P3 + Creatine cytosol -> H+ + ADP C10H12N5O10P2 + Phosphocreatine  (cytosol)
   Genes: CKB or CKM

6. Creatinine Synthase (CRTNsyn)
   Phosphocreatine -> Phosphate + Creatinine  (cytosol)

7. Creatine Transport To/from Mitochondria via Diffusion (CREATtmdiffir)
   Creatine cytosol [cytosol] -> Creatine cytosol [mitochondrion]

8. ATP Creatine Kinase (CK), EC 2.7.3.2
   ATP C10H12N5O13P3 + Creatine cytosol -> H+ + ADP C10H12N5O10P2 + Phosphocreatine  (mitochondrion)
   Genes: CKMT1B or CKMT2 or CKMT1A

9. Phosphocreatine Transport To/from Mitochondria via Diffusion (PCREATtmdiffir)
   Phosphocreatine [mitochondrion] -> Phosphocreatine [cytosol]

10. Ornithine Decarboxylase (ORNDC), EC 4.1.1.17
   H+ + Ornithine -> CO2 + Putrescine  (cytosol)
   Genes: ODC1

11. Spermidine Synthase (SPMS), EC 2.5.1.16
   S-Adenosylmethioninamine + Putrescine -> H+ + 5-Methylthioadenosine + Spermidine  (cytosol)
   Genes: SRM

12. Spermine Synthase (SPRMS), EC 2.5.1.16, 2.5.1.22
   S-Adenosylmethioninamine + Spermidine -> H+ + Spermine C10H30N4 + 5-Methylthioadenosine  (cytosol)
   Genes: SMS or SRM

13. Diamine N-Acetyltransferase (RE1234C)
   Acetyl-CoA + Spermidine <-> H+ + Coenzyme A + N1-Acetylspermidine  (cytosol)

14. RE1235C
   Acetyl-CoA + Spermidine <-> H+ + Coenzyme A + N8-Acetylspermidine  (cytosol)

15. Deoxyhypusine Synthase (RE1897C), EC 2.5.1.46
   Nicotinamide adenine dinucleotide + Spermidine <-> H+ + Nicotinamide adenine dinucleotide - reduced + N-[(E)-4-ammoniobutylidene]propane-1,3-diaminium  (cytosol)

16. Deoxyhypusine Synthase (RE1898C)
   N-[(E)-4-ammoniobutylidene]propane-1,3-diaminium <-> 1 3 Diaminopropane C3H12N2 + 1-pyrrolinium  (cytosol)

17. RE0691 (RE0691C), EC 2.6.1.82
   4-Aminobutanal <-> H2O + 1-pyrrolinium  (cytosol)

18. Arginase, Mitochondrial (ARGNm), EC 3.5.3.1
   H2O + L-Arginine -> Urea CH4N2O + Ornithine  (mitochondrion)
   Genes: ARG2

19. Ornithine Carbamoyltransferase, Irreversible (OCBTm), EC 2.1.3.3
   Ornithine + Carbamoyl phosphate -> H+ + Phosphate + L-Citrulline  (mitochondrion)
   Genes: OTC

20. Ornithine Transaminase Reversible, Mitochondrial (ORNTArm), EC 2.6.1.13
   2-Oxoglutarate + Ornithine <-> L-Glutamate + L-Glutamate 5-semialdehyde  (mitochondrion)
   Genes: OAT

21. L-Glutamate 5-Semialdehyde:NAD+ Oxidoreductase (r0074), EC 1.2.1.88, 1.5.1.12
   H2O + Nicotinamide adenine dinucleotide + L-Glutamate 5-semialdehyde <-> 2 H+ + Nicotinamide adenine dinucleotide - reduced + L-Glutamate  (mitochondrion)
   Genes: ALDH4A1

22. N-Acteylglutamate Synthase, Mitochondrial (ACGSm), EC 2.3.1.1
   L-Glutamate + Acetyl-CoA -> H+ + Coenzyme A + N-Acetyl-L-glutamate  (mitochondrion)
   Genes: NAGS

23. Glutamate 5-Kinase, Mitochondrial (GLU5Km), EC 2.7.2.11
   L-Glutamate + ATP C10H12N5O13P3 -> ADP C10H12N5O10P2 + L-Glutamate 5-phosphate  (mitochondrion)
   Genes: ALDH18A1

24. Glutamate-5-Semialdehyde Dehydrogenase, Mitochondrial (G5SDym), EC 1.2.1.41
   H+ + Nicotinamide adenine dinucleotide phosphate - reduced + L-Glutamate 5-phosphate -> Nicotinamide adenine dinucleotide phosphate + Phosphate + L-Glutamate 5-semialdehyde  (mitochondrion)
   Genes: ALDH18A1

25. Urea Transport via Diffusion (UREAtm)
   Urea CH4N2O [cytosol] <-> Urea CH4N2O [mitochondrion]
   Genes: AQP9

26. Sarcosine Dehydrogenase, Mitochondrial (SARDHm)
   Flavin adenine dinucleotide oxidized + Sarcosine C3H7NO2 + 5,6,7,8-Tetrahydrofolate -> Flavin adenine dinucleotide reduced + Glycine + 5,10-Methylenetetrahydrofolate  (mitochondrion)
   Genes: SARDH

27. Carbon-Dioxide:Ammonia Ligase (ADP-Forming, Carbamate-Phosphorylating) (r0034)
   H2O + CO2 + 2 ATP C10H12N5O13P3 + Ammonium -> 3 H+ + 2 ADP C10H12N5O10P2 + Phosphate + Carbamoyl phosphate  (mitochondrion)
   Genes: CPS1

28. L-Glutamine:Pyruvate Aminotransferase (r0156), EC 2.6.1.15
   Pyruvate + L-Glutamine -> L-Alanine + 2-oxoglutaramate  (cytosol)

29. 2-Oxoglutaramate Amidohydrolase (r0085), EC 3.5.1.111, 3.5.1.3
   H2O + 2-oxoglutaramate -> Ammonium + 2-Oxoglutarate  (cytosol)
   Genes: NIT2

30. Alanine Transaminase (RE2034C), EC 2.6.1.42
   2-Oxoglutarate + (S)-2-Aminobutanoate <-> 2-Oxobutanoate + L-Glutamate  (cytosol)

31. L-Glutamine:Pyruvate Aminotransferase (r0157), EC 2.6.1.15
   Pyruvate + L-Glutamine -> L-Alanine + 2-oxoglutaramate  (mitochondrion)

32. 2-Oxoglutaramate Amidohydrolase (r0086), EC 3.5.1.111, 3.5.1.3
   H2O + 2-oxoglutaramate -> 2-Oxoglutarate + Ammonium  (mitochondrion)
   Genes: NIT2

33. RE0688 (RE0688E)
   H2O + O2 + Spermine C10H30N4 -> Ammonium + Hydrogen peroxide + Spermine monoaldehyde  (extracellular space)
   Genes: AOC1

34. RE0827 (RE0827E)
   H2O + O2 + Spermine monoaldehyde -> Ammonium + Hydrogen peroxide + Spermine dialdehyde  (extracellular space)
   Genes: AOC1

35. RE0689 (RE0689E)
   H2O + O2 + Spermidine -> Ammonium + Hydrogen peroxide + Spermidine monoaldehyde 2  (extracellular space)
   Genes: AOC1

36. RE0690 (RE0690E)
   H2O + O2 + Spermidine monoaldehyde 2 -> Ammonium + Hydrogen peroxide + Spermidine dialdehyde  (extracellular space)
   Genes: AOC1

37. RE0828 (RE0828E)
   H2O + O2 + Spermidine -> Ammonium + Hydrogen peroxide + Spermidine monoaldehyde 1  (extracellular space)
   Genes: AOC1

38. RE3367 (RE3367E)
   H2O + O2 + Spermidine monoaldehyde 1 -> Ammonium + Hydrogen peroxide + Spermidine dialdehyde  (extracellular space)
   Genes: AOC1

39. Arginase (ARGN), EC 3.5.3.1
   H2O + L-Arginine -> Ornithine + Urea CH4N2O  (cytosol)
   Genes: ARG1 or ARG2

40. L-Glutamate 5-Semialdehyde Dehydratase (Spontaneous) (G5SADs)
   L-Glutamate 5-semialdehyde -> H2O + H+ + 1-Pyrroline-5-carboxylate  (cytosol)

Genes: NAGS, ACY1, ARG2, CKMT1B, CKMT2, CKMT1A, CKB, CKM, ALDH18A1, GAMT, GATM, OTC, OAT, SARDH, SMS, SRM, AQP9, CPS1, ALDH4A1, NIT2, AOC1, ACY3, ARG1, ODC1